L-arginine biosynthesis I (via L-ornithine) in Lachnospiraceae bacterium 1 4 56FAA
Subsystem of Generated by homology with MetaCyc database (JunGeng/Microbiota-D3), a genome-scale metabolic model of Lachnospiraceae bacterium 1 4 56FAA. It holds 4 reactions and 6 genes.

1. carbamoyl phosphate synthase;carbamoyl-phosphate synthetase;carbamoyl phosphate synthetase;glutamine-dependent carbamoyl-phosphate synthase;carbamoyl-phosphate synthase (glutamine-hydrolysing), EC 6.3.5.5
   2 ATP + L-glutamine + hydrogencarbonate + H2O → 2 ADP + carbamoyl phosphate + L-glutamate + 2 H+ + phosphate  (system)
   Genes: WP_009266217.1 or WP_009268255.1 or WP_009268632.1

2. L-ornithine carbamoyltransferase;ornithine carbamoyltransferase, catabolic, EC 2.1.3.3
   carbamoyl phosphate + L-ornithine ⇌ L-citrulline + H+ + phosphate  (system)
   Genes: WP_009267411.1

3. arginosuccinate synthetase;argininosuccinate synthase, EC 6.3.4.5
   ATP + L-aspartate + L-citrulline → AMP + L-arginino-succinate + diphosphate + H+  (system)
   Genes: WP_009266573.1

4. argininosuccinate lyase;argininosuccinase, EC 4.3.2.1
   L-arginino-succinate ⇌ L-arginine + fumarate  (system)
   Genes: WP_009267627.1

Genes: WP_009266573.1, WP_009267627.1, WP_009266217.1, WP_009268255.1, WP_009268632.1, WP_009267411.1